AGORA2 Salmonella enterica subsp enterica serovar Enteritidis str SL909: Glutamate metabolism
Organism: Salmonella enterica subsp enterica serovar Enteritidis str SL909
12 reactions and 19 genes.

reaction | equation | compartment | EC | gene rule | PMID
D-Glutamate hydro-lyase (cyclizing) | D-Glutamate <-> 5-Oxo-D-proline + H2O | cytosol | - | SEEEL909_RS38370 | -
glutamate racemase | D-Glutamate <-> L-glutamate | cytosol | 5.1.1.3 | 925132.3.3876.peg | -
L-Alanine Transaminase | 2-Oxoglutarate + L-alanine <-> L-glutamate + Pyruvate | cytosol | 2.6.1.2 | 925132.3.682.peg | -
ATP:L-glutamate 1-phosphotransferase | ATP + L-glutamate + H+ <-> ADP + L-Glutamyl 1-phosphate | cytosol | - | WP_000111274.1 or SEEEL909_RS36020 | -
Glutamine Synthetase | ATP + L-glutamate + Ammonium -> ADP + L-glutamine + H+ + phosphate | cytosol | 6.3.1.2 | 925132.3.4016_18.peg | -
glutaminase | L-glutamine + H2O -> L-glutamate + Ammonium | cytosol | 1.4.1.13, 1.4.7.1, 3.5.1.2, 3.5.1.38, 4.3.3.6, 6.3.4.2, 6.3.5.2, 6.3.5.4, 6.3.5.5 | 925132.3.1463.peg | -
Glutamate Decarboxylase | L-glutamate + H+ -> 4-Aminobutanoate + CO2 | cytosol | 4.1.1.15 | WP_001278580.1 or WP_000978691.1 | -
4-aminobutyrate transaminase | 4-Aminobutanoate + 2-Oxoglutarate -> L-glutamate + Succinic semialdehyde | cytosol | 2.6.1.19 | SEEEL909_RS37915 | -
L-Glutamate:NADP+ oxidoreductase (transaminating) | 2 L-glutamate + NADP+ <-> 2-Oxoglutarate + L-glutamine + H+ + NADPH | cytosol | 1.4.1.13 | (SEEEL909_RS38315 or SEEEL909_RS39040 or SEEEL909_RS43565) and SEEEL909_RS43570 | -
glutamate synthase (NADH2) | 2-Oxoglutarate + L-glutamine + H+ + NADH -> 2 L-glutamate + NAD+ | cytosol | 1.4.1.13 | 925132.3.3176_2.peg or 925132.3.4138_2.peg or 925132.3.4139_1.peg | -
1-pyrroline-5-carboxylate dehydrogenase | 1-Pyrroline-5-carboxylate + 2 H2O + NAD+ -> L-glutamate + H+ + NADH | cytosol | 1.5.1.12 | SEEEL909_RS46955 or SEEEL909_RS34745 | -
1-pyrroline-5-carboxylate dehydrogenase | L-Glutamate 5-semialdehyde + H2O + NAD+ -> L-glutamate + 2 H+ + NADH | cytosol | 1.5.1.12 | SEEEL909_RS34745 or SEEEL909_RS46955 | -

Genes: SEEEL909_RS37915, 925132.3.682.peg, WP_000111274.1, SEEEL909_RS36020, 925132.3.4016_18.peg, WP_001278580.1, WP_000978691.1, SEEEL909_RS38370, 925132.3.1463.peg, SEEEL909_RS38315, SEEEL909_RS39040, SEEEL909_RS43565, SEEEL909_RS43570, 925132.3.3876.peg, 925132.3.3176_2.peg, 925132.3.4138_2.peg, 925132.3.4139_1.peg, SEEEL909_RS46955, SEEEL909_RS34745